GintestinalisAssemblageADH (maureencarey/paradigm): Cell Envelope Biosynthesis
Organism: an organism or community that the file does not name
46 reactions and 7 genes.
The model file names no subsystems; reactions are grouped by the subsystem or pathway that their identifiers have in BiGG, VMH, KEGG or MetaCyc, so a group may be only a fragment of its pathway.

1. Mannose-1-phosphate guanylyltransferase (GDP), EC 2.7.7.22
   GDP + H+ + D-Mannose 1-phosphate -> GDP-D-mannose + Phosphate  (cytosol)
   Genes: DHA2_152951-t26_1-p1
   Rhea 12906, 12908; KEGG R00883; MetaNetX MNXR101376

2. UTP-glucose-1-phosphate uridylyltransferase (irreversible), EC 2.7.7.64, 2.7.7.9
   D-Glucose 1-phosphate + H+ + UTP -> Diphosphate + UDPglucose  (cytosol)
   Genes: DHA2_152951-t26_1-p1 or DHA2_29307-t26_1-p1
   Rhea 19892, 19890; KEGG R00289; MetaNetX MNXR100022

3. Phosphoglucosamine mutase, EC 5.4.2.10
   D-Glucosamine 1-phosphate -> D-Glucosamine 6-phosphate  (cytosol)
   Genes: DHA2_16069-t26_1-p1
   Rhea 23427, 23426; KEGG R02060; MetaNetX MNXR102526

4. UDP-N-acetylglucosamine:undecaprenylphosphate N-acetylglucosamine -1-phosphate transferase
   UDP-N-acetyl-D-glucosamine + Undecaprenyl phosphate -> UMP + Undecaprenyl diphospho N-acetyl-glucosamine  (cytosol)
   Genes: DHA2_10450-t26_1-p1
   MetaNetX MNXR95251

5. 3-oxoacyl-[acyl-carrier-protein] reductase (n-C10:0), EC 2.3.1.-, 2.3.1.86, 2.3.1.85, 1.1.1.100
   3-Oxodecanoyl-[acyl-carrier protein] + H+ + NADPH -> (R)-3-Hydroxydecanoyl-[acyl-carrier protein] + NADP+  (cytosol)
   KEGG R04534; MetaNetX MNXR94941

6. 3-hydroxyacyl-[acyl-carrier-protein] dehydratase (n-C10:0), EC 4.2.1.60, 4.2.1.61, 4.2.1.58, 2.3.1.86, 2.3.1.85, 2.3.1.-, 4.2.1.59
   (R)-3-Hydroxydecanoyl-[acyl-carrier protein] -> H2O + Trans-Dec-2-enoyl-[acyl-carrier protein]  (cytosol)
   KEGG R04535; MetaNetX MNXR94876

7. Enoyl-[acyl-carrier-protein] reductase (NADH) (n-C10:0), EC 2.3.1.-
   H+ + NADH + Trans-Dec-2-enoyl-[acyl-carrier protein] -> Decanoyl-ACP (n-C10:0ACP) + NAD+  (cytosol)
   MetaNetX MNXR97845

8. Enoyl-[acyl-carrier-protein] reductase (NADPH) (n-C10:0), EC 2.3.1.86
   H+ + NADPH + Trans-Dec-2-enoyl-[acyl-carrier protein] -> Decanoyl-ACP (n-C10:0ACP) + NADP+  (cytosol)
   MetaNetX MNXR97846

9. 3-oxoacyl-[acyl-carrier-protein] reductase (n-C8:0), EC 2.3.1.-, 2.3.1.86, 2.3.1.85, 1.1.1.100
   3-Oxooctanoyl-[acyl-carrier protein] + H+ + NADPH -> (R)-3-Hydroxyoctanoyl-[acyl-carrier protein] + NADP+  (cytosol)
   KEGG R04536; MetaNetX MNXR94953

10. 3-hydroxyacyl-[acyl-carrier-protein] dehydratase (n-C8:0), EC 4.2.1.61, 4.2.1.58, 2.3.1.86, 2.3.1.85, 2.3.1.-, 4.2.1.59
   (R)-3-Hydroxyoctanoyl-[acyl-carrier protein] -> H2O + Trans-Oct-2-enoyl-[acyl-carrier protein]  (cytosol)
   KEGG R04537; MetaNetX MNXR94888

11. Enoyl-[acyl-carrier-protein] reductase (NADPH) (n-C8:0), EC 2.3.1.86
   H+ + NADPH + Trans-Oct-2-enoyl-[acyl-carrier protein] -> NADP+ + Octanoyl-ACP (n-C8:0ACP)  (cytosol)
   MetaNetX MNXR97868

12. Enoyl-[acyl-carrier-protein] reductase (NADH) (n-C8:0), EC 2.3.1.-
   H+ + NADH + Trans-Oct-2-enoyl-[acyl-carrier protein] -> NAD+ + Octanoyl-ACP (n-C8:0ACP)  (cytosol)
   MetaNetX MNXR97867

13. 3-oxoacyl-[acyl-carrier-protein] reductase (n-C16:0), EC 2.3.1.-, 2.3.1.86, 2.3.1.85, 1.1.1.100
   3-Oxohexadecanoyl-[acyl-carrier protein] + H+ + NADPH -> R-3-hydroxypalmitoyl-[acyl-carrier protein] + NADP+  (cytosol)
   KEGG R04543; MetaNetX MNXR94946

14. 3-hydroxyacyl-[acyl-carrier-protein] dehydratase (n-C16:0), EC 4.2.1.61, 2.3.1.86, 2.3.1.85, 2.3.1.-, 4.2.1.59
   R-3-hydroxypalmitoyl-[acyl-carrier protein] -> H2O + Trans-Hexadec-2-enoyl-[acyl-carrier protein]  (cytosol)
   KEGG R04544; MetaNetX MNXR94881

15. Enoyl-[acyl-carrier-protein] reductase (NADPH) (n-C16:0), EC 1.3.1.10
   H+ + NADPH + Trans-Hexadec-2-enoyl-[acyl-carrier protein] -> NADP+ + Palmitoyl-ACP (n-C16:0ACP)  (cytosol)
   MetaNetX MNXR97856

16. Fatty-acyl-ACP hydrolase, EC 3.1.2.14
   H2O + Palmitoyl-ACP (n-C16:0ACP) -> Acyl carrier protein + H+ + Hexadecanoate (n-C16:0)  (cytosol)
   MetaNetX MNXR99097

17. Acyl-[acyl-carrier-protein] synthetase  (n-C18:1)
   Acyl carrier protein + ATP + Octadecenoate (n-C18:1) -> AMP + Cis-octadec-11-enoyl-[acyl-carrier protein] (n-C18:1) + Diphosphate  (cytosol)
   Genes: DHA2_113892-t26_1-p1 or DHA2_21118-t26_1-p1 or DHA2_9062-t26_1-p1
   MetaNetX MNXR95144

18. Acyl-[acyl-carrier-protein] synthetase  (n-C18:0), EC 6.2.1.20
   Acyl carrier protein + ATP + Octadecanoate (n-C18:0) -> AMP + Octadecanoyl-ACP (n-C18:0ACP) + Diphosphate  (cytosol)
   Genes: DHA2_113892-t26_1-p1 or DHA2_21118-t26_1-p1 or DHA2_9062-t26_1-p1
   MetaNetX MNXR95145

19. Acyl-[acyl-carrier-protein] synthetase  (n-C8:0), EC 6.2.1.
   Acyl carrier protein + ATP + Octanoate (n-C8:0) -> AMP + Octanoyl-ACP (n-C8:0ACP) + Diphosphate  (cytosol)
   Genes: DHA2_113892-t26_1-p1 or DHA2_21118-t26_1-p1 or DHA2_9062-t26_1-p1
   MetaNetX MNXR95148

20. Acyl-[acyl-carrier-protein] synthetase (n-C14:0), EC 6.2.1.20
   Acyl carrier protein + ATP + Tetradecanoate (n-C14:0) -> AMP + Myristoyl-ACP (n-C14:0ACP) + Diphosphate  (cytosol)
   Genes: DHA2_113892-t26_1-p1 or DHA2_21118-t26_1-p1 or DHA2_9062-t26_1-p1
   MetaNetX MNXR95138

21. Acyl-[acyl-carrier-protein] synthetase  (n-C16:0), EC 6.2.1.20
   Acyl carrier protein + ATP + Hexadecanoate (n-C16:0) -> AMP + Palmitoyl-ACP (n-C16:0ACP) + Diphosphate  (cytosol)
   Genes: DHA2_113892-t26_1-p1 or DHA2_21118-t26_1-p1 or DHA2_9062-t26_1-p1
   MetaNetX MNXR95142

22. Acyl-[acyl-carrier-protein] synthetase  (n-C16:1)
   Acyl carrier protein + ATP + Hexadecenoate (n-C16:1) -> AMP + Cis-hexadec-9-enoyl-[acyl-carrier protein] (n-C16:1) + Diphosphate  (cytosol)
   Genes: DHA2_113892-t26_1-p1 or DHA2_21118-t26_1-p1 or DHA2_9062-t26_1-p1
   MetaNetX MNXR95143

23. 3-oxoacyl-[acyl-carrier-protein] synthase (n-C18:1), EC 2.3.1.179
   H+ + Cis-hexadec-9-enoyl-[acyl-carrier protein] (n-C16:1) + Malonyl-[acyl-carrier protein] -> 3-oxo-cis-vacc-11-enoyl-[acyl-carrier protein] + Acyl carrier protein + CO2  (cytosol)
   MetaNetX MNXR94962

24. Acyl-[acyl-carrier-protein] synthetase  (n-C12:0), EC 6.2.1.
   Acyl carrier protein + ATP + Dodecanoate (n-C12:0) -> AMP + Dodecanoyl-ACP (n-C12:0ACP) + Diphosphate  (cytosol)
   Genes: DHA2_113892-t26_1-p1 or DHA2_21118-t26_1-p1 or DHA2_9062-t26_1-p1
   MetaNetX MNXR95146

25. Acyl-[acyl-carrier-protein] synthetase  (n-C14:1), EC 6.2.1.20
   Acyl carrier protein + ATP + Tetradecenoate (n-C14:1) -> AMP + Diphosphate + Cis-tetradec-7-enoyl-[acyl-carrier protein] (n-C14:1)  (cytosol)
   Genes: DHA2_113892-t26_1-p1 or DHA2_21118-t26_1-p1 or DHA2_9062-t26_1-p1
   MetaNetX MNXR95141

26. Acyl-[acyl-carrier-protein] synthetase  (n-C10:0), EC 6.2.1.20
   Acyl carrier protein + ATP + Decanoate (n-C10:0) -> AMP + Decanoyl-ACP (n-C10:0ACP) + Diphosphate  (cytosol)
   Genes: DHA2_113892-t26_1-p1 or DHA2_21118-t26_1-p1 or DHA2_9062-t26_1-p1
   MetaNetX MNXR95147

27. Enoyl-[acyl-carrier-protein] reductase (NADH) (n-C16:0), EC 1.3.1.9
   H+ + NADH + Trans-Hexadec-2-enoyl-[acyl-carrier protein] -> NAD+ + Palmitoyl-ACP (n-C16:0ACP)  (cytosol)
   MetaNetX MNXR97855

28. 3-oxoacyl-[acyl-carrier-protein] reductase (n-C6:0), EC 2.3.1.-, 2.3.1.86, 2.3.1.85, 1.1.1.100
   3-Oxohexanoyl-[acyl-carrier protein] + H+ + NADPH -> (R)-3-Hydroxyhexanoyl-[acyl-carrier protein] + NADP+  (cytosol)
   KEGG R04953; MetaNetX MNXR94952

29. 3-hydroxyacyl-[acyl-carrier-protein] dehydratase (n-C6:0), EC 4.2.1.58, 2.3.1.86, 2.3.1.85, 2.3.1.-, 4.2.1.59
   (R)-3-Hydroxyhexanoyl-[acyl-carrier protein] -> H2O + Trans-Hex-2-enoyl-[acyl-carrier protein]  (cytosol)
   KEGG R04954; MetaNetX MNXR94887

30. Enoyl-[acyl-carrier-protein] reductase (NADPH) (n-C6:0), EC 2.3.1.86
   H+ + NADPH + Trans-Hex-2-enoyl-[acyl-carrier protein] -> Hexanoyl-ACP (n-C6:0ACP) + NADP+  (cytosol)
   MetaNetX MNXR97866

31. Enoyl-[acyl-carrier-protein] reductase (NADH) (n-C6:0), EC 2.3.1.-
   H+ + NADH + Trans-Hex-2-enoyl-[acyl-carrier protein] -> Hexanoyl-ACP (n-C6:0ACP) + NAD+  (cytosol)
   MetaNetX MNXR97865

32. 3-oxoacyl-[acyl-carrier-protein] reductase (n-C14:0), EC 2.3.1.-, 2.3.1.86, 2.3.1.85, 1.1.1.100
   3-Oxotetradecanoyl-[acyl-carrier protein] + H+ + NADPH -> (R)-3-Hydroxytetradecanoyl-[acyl-carrier protein] + NADP+  (cytosol)
   KEGG R04566; MetaNetX MNXR94944

33. 3-hydroxyacyl-[acyl-carrier-protein] dehydratase (n-C14:0), EC 4.2.1.61, 2.3.1.86, 2.3.1.85, 2.3.1.-, 4.2.1.59
   (R)-3-Hydroxytetradecanoyl-[acyl-carrier protein] -> H2O + Trans-Tetradec-2-enoyl-[acyl-carrier protein]  (cytosol)
   KEGG R04568; MetaNetX MNXR94879

34. Enoyl-[acyl-carrier-protein] reductase (NADPH) (n-C14:0), EC 2.3.1.86
   H+ + NADPH + Trans-Tetradec-2-enoyl-[acyl-carrier protein] -> Myristoyl-ACP (n-C14:0ACP) + NADP+  (cytosol)
   MetaNetX MNXR97852

35. Enoyl-[acyl-carrier-protein] reductase (NADH) (n-C14:0), EC 2.3.1.-
   H+ + NADH + Trans-Tetradec-2-enoyl-[acyl-carrier protein] -> Myristoyl-ACP (n-C14:0ACP) + NAD+  (cytosol)
   MetaNetX MNXR97851

36. 3-oxoacyl-[acyl-carrier-protein] reductase (n-C18:0), EC 1.1.1.100
   3-Oxooctadecanoyl-[acyl-carrier protein] + H+ + NADPH -> (R)-3-Hydroxyoctadecanoyl-[acyl-carrier protein] + NADP+  (cytosol)
   MetaNetX MNXR94948

37. 3-hydroxyacyl-[acyl-carrier-protein] dehydratase (n-C18:0), EC 2.3.1.-, 4.2.1.61, 4.2.1.-
   (R)-3-Hydroxyoctadecanoyl-[acyl-carrier protein] -> H2O + Trans-octadec-2-enoyl-[acyl-carrier protein]  (cytosol)
   KEGG R07764; MetaNetX MNXR94883

38. Enoyl-[acyl-carrier-protein] reductase (NADH) (n-C18:0), EC 1.3.1.9
   H+ + NADH + Trans-octadec-2-enoyl-[acyl-carrier protein] -> NAD+ + Octadecanoyl-ACP (n-C18:0ACP)  (cytosol)
   MetaNetX MNXR97859

39. 3-oxoacyl-[acyl-carrier-protein] reductase (n-C12:0), EC 2.3.1.-, 2.3.1.86, 2.3.1.85, 1.1.1.100
   3-Oxododecanoyl-[acyl-carrier protein] + H+ + NADPH -> (R)-3-Hydroxydodecanoyl-[acyl-carrier protein] + NADP+  (cytosol)
   KEGG R04964; MetaNetX MNXR94942

40. 3-hydroxyacyl-[acyl-carrier-protein] dehydratase (n-C12:0), EC 4.2.1.60, 4.2.1.61, 4.2.1.58, 2.3.1.86, 2.3.1.85, 2.3.1.-, 4.2.1.59
   (R)-3-Hydroxydodecanoyl-[acyl-carrier protein] -> H2O + Trans-Dodec-2-enoyl-[acyl-carrier protein]  (cytosol)
   KEGG R04965; MetaNetX MNXR94877

41. Enoyl-[acyl-carrier-protein] reductase (NADPH) (n-C12:0), EC 2.3.1.86
   H+ + NADPH + Trans-Dodec-2-enoyl-[acyl-carrier protein] -> Dodecanoyl-ACP (n-C12:0ACP) + NADP+  (cytosol)
   MetaNetX MNXR97848

42. Enoyl-[acyl-carrier-protein] reductase (NADH) (n-C12:0), EC 2.3.1.-
   H+ + NADH + Trans-Dodec-2-enoyl-[acyl-carrier protein] -> Dodecanoyl-ACP (n-C12:0ACP) + NAD+  (cytosol)
   MetaNetX MNXR97847

43. Enoyl-[acyl-carrier-protein] reductase (NADH) (n-C4:0), EC 2.3.1.-
   But-2-enoyl-[acyl-carrier protein] + H+ + NADH -> Butyryl-ACP (n-C4:0ACP) + NAD+  (cytosol)
   MetaNetX MNXR97863

44. 3-hydroxyacyl-[acyl-carrier-protein] dehydratase (n-C18:1), EC 4.2.1.61
   (R)-3-hydroxy-cis-vacc-11-enoyl-[acyl-carrier protein] -> H2O + Trans-3-cis-11-vacceoyl-[acyl-carrier protein]  (cytosol)
   MetaNetX MNXR94884

45. Enoyl-[acyl-carrier-protein] reductase (NADH) (n-C18:1), EC 1.3.1.9
   H+ + NADH + Trans-3-cis-11-vacceoyl-[acyl-carrier protein] -> NAD+ + Cis-octadec-11-enoyl-[acyl-carrier protein] (n-C18:1)  (cytosol)
   MetaNetX MNXR97861

46. Enoyl-[acyl-carrier-protein] reductase (NADPH) (n-C18:1), EC 1.3.1.10
   H+ + NADPH + Trans-3-cis-11-vacceoyl-[acyl-carrier protein] -> NADP+ + Cis-octadec-11-enoyl-[acyl-carrier protein] (n-C18:1)  (cytosol)
   MetaNetX MNXR97862